Lactobacillus paracollinoides strain TMW 1.1979 (Tjmoutinho/Lactobacillus): Porphyrin and chlorophyll metabolism
Organism: Secundilactobacillus paracollinoides
31 reactions and 16 genes.
The model file names no subsystems; reactions are grouped by the subsystem or pathway that their identifiers have in BiGG, VMH, KEGG or MetaCyc, so a group may be only a fragment of its pathway.

1. 5-aminolevulinate hydro-lyase (adding 5-aminolevulinate and cyclizing; porphobilinogen-forming), EC 4.2.1.24
   2 5-Aminolevulinate -> 2 H2O + H+ + Porphobilinogen  (cytosol)
   Genes: 240427_._19_._peg_._1570

2. porphobilinogen:(4-[2-carboxyethyl]-3-[carboxymethyl]pyrrol-2-yl)methyltransferase (hydrolysing), EC 2.5.1.61, 4.3.1.8
   H2O + 4 Porphobilinogen -> 4 NH3 + Hydroxymethylbilane  (cytosol)
   Genes: 240427_._19_._peg_._1569

3. Hydroxymethylbilane hydro-lyase(cyclizing), EC 4.2.1.75
   Hydroxymethylbilane <-> H2O + UroporphyrinogenIII  (cytosol)
   Genes: 240427_._19_._peg_._1563

4. L-threonine-O-3-phosphate carboxy-lyase, EC 4.1.1.81
   H+ + L-Threonine phosphate <-> CO2 + (R)-1-Aminopropan-2-yl phosphate  (cytosol)
   Genes: 240427_._19_._peg_._1552

5. adenosylcobyric acid:(R)-1-aminopropan-2-yl phosphate ligase, EC 6.3.1.10
   ATP + (R)-1-Aminopropan-2-yl phosphate + Adenosylcobyric acid <-> ADP + Phosphate + H+ + Adenosyl cobinamide phosphate  (cytosol)
   Genes: 240427_._19_._peg_._1554

6. Adenosyl cobinamide kinase, EC 2.7.1.156
   ATP + Adenosyl cobinamide <-> ADP + H+ + Adenosyl cobinamide phosphate  (cytosol)
   Genes: 240427_._19_._peg_._1573 or 240427_._19_._peg_._1508

7. Adenosyl cobinamide phosphate guanyltransferase, EC 2.7.7.62
   GTP + Adenosyl cobinamide phosphate <-> PPi + H+ + Adenosylcobinamide-GDP  (cytosol)
   Genes: 240427_._19_._peg_._1573

8. Adenosylcobalamin 5'-phosphate synthase, EC 2.7.8.26
   alpha-Ribazole + Adenosylcobinamide-GDP <-> H+ + GMP + Calomide  (cytosol)
   Genes: 240427_._19_._peg_._1574

9. rxn04413, EC 2.7.1.156
   GTP + Adenosyl cobinamide <-> GDP + H+ + Adenosyl cobinamide phosphate  (cytosol)
   Genes: 240427_._19_._peg_._1573 or 240427_._19_._peg_._1508

10. precorrin-8X methylmutase, EC 5.4.1.2, 5.4.99.60
   2 H+ + Cobalt-precorrin 8 <-> Cobyrinate  (cytosol)
   Genes: 240427_._19_._peg_._1686

11. Nicotinate-nucleotide:dimethylbenzimidazole phospho-D-ribosyltransferase, EC 2.4.2.21
   Nicotinate ribonucleotide + Dimethylbenzimidazole <-> H+ + Niacin + alpha-Ribazole 5'-phosphate  (cytosol)
   Genes: 240427_._19_._peg_._1096

12. alpha-ribazole 5-phosphate phosphatase, EC 3.1.3.73
   H2O + alpha-Ribazole 5'-phosphate -> Phosphate + alpha-Ribazole  (cytosol)
   Genes: 240427_._19_._peg_._1575

13. Precorrin 8X 11,12-methylmutase, EC 5.4.1.2, 5.4.99.61
   3 H+ + Precorrin 8 <-> Hydrogenobyrinate  (cytosol)
   Genes: 240427_._19_._peg_._1686

14. protoheme ferro-lyase (protoporphyrin-forming), EC 4.99.1.1
   Heme + 2 H+ -> Protoporphyrin + Fe2+  (cytosol)

15. Protoporphyrinogen-IX:oxygen oxidoreductase, EC 1.3.3.4
   6 H2O + 2 Protoporphyrin -> 3 O2 + 2 ProtoporphyrinogenIX  (cytosol)

16. Coproporphyrinogen:oxygen oxidoreductase(decarboxylating), EC 1.3.3.3
   2 H2O + 2 CO2 + ProtoporphyrinogenIX -> O2 + 2 H+ + CoproporphyrinogenIII  (cytosol)

17. Uroporphyrinogen-III carboxy-lyase, EC 4.1.1.37
   4 CO2 + CoproporphyrinogenIII -> 4 H+ + UroporphyrinogenIII  (cytosol)

18. Fe(II):oxygen oxidoreductase, EC 1.16.3.1
   O2 + 4 H+ + 4 Fe2+ <-> 2 H2O + 4 fe3  (cytosol)
   Genes: 240427_._19_._peg_._226

19. S-Adenosyl-L-methionine:uroporphyrin-III C-methyltransferase, EC 4.99.1.4
   Sirohydrochlorin + Fe2+ -> 2 H+ + Siroheme  (cytosol)

20. S-Adenosyl-L-methionine:uroporphyrin-III C-methyltransferase, EC 1.3.1.76
   NAD + Precorrin 2 -> NADH + 2 H+ + Sirohydrochlorin  (cytosol)

21. sirohydrochlorin cobalt-lyase, EC 4.99.1.3
   Co2+ + Sirohydrochlorin <-> 2 H+ + Cobalt-precorrin 2  (cytosol)
   Genes: 240427_._19_._peg_._1564

22. precorrin-6A reductase, EC 1.3.1.54
   NADP + Cobalt-precorrin 6B -> NADPH + H+ + Cobalt-precorrin 6  (cytosol)

23. ATP:cobinamide Cobeta-adenosyltransferase, EC 2.5.1.17
   ATP + H+ + Cobinamide -> Triphosphate + Adenosyl cobinamide  (cytosol)

24. ATP:cob(I)yrinic acid-a,c-diamide Cobeta-adenosyltransferase, EC 2.5.1.17
   Triphosphate + Adenosyl cobyrinate diamide -> ATP + H+ + Cob(I)yrinate diamide  (cytosol)

25. adenosylcobyric acid:(R)-1-aminopropan-2-ol ligase (ADP-forming), EC 6.3.1.10
   ATP + 1-Aminopropan-2-ol + Adenosylcobyric acid <-> ADP + Phosphate + H+ + Adenosyl cobinamide  (cytosol)
   Genes: 240427_._19_._peg_._1554

26. cobalt-precorrin-4 methyltransferase, EC 2.1.1.133
   S-Adenosyl-homocysteine + H+ + Cobalt-precorrin 5 -> S-Adenosyl-L-methionine + Cobalt-precorrin 4  (cytosol)

27. precorrin-3B C17-methyltransferase, EC 2.1.1.131
   S-Adenosyl-homocysteine + Cobalt-precorrin 4 -> S-Adenosyl-L-methionine + Cobalt-precorrin 3  (cytosol)

28. L-Glutamate:tRNA(Glu) ligase (AMP-forming), EC 6.1.1.17, 6.1.1.24
   ATP + L-Glutamate + tRNA-Glu -> PPi + AMP + H+ + L-Glutamyl-tRNA-Glu  (cytosol)
   Genes: 240427_._19_._peg_._1966

29. L-glutamate-semialdehyde: NADP+ oxidoreductase(L-glutamyl-tRNA(Glu)-forming), EC 1.2.1.70
   NADPH + H+ + L-Glutamyl-tRNA-Glu <-> NADP + L-Glutamate1-semialdehyde + tRNA-Glu  (cytosol)
   Genes: 240427_._19_._peg_._1568

30. adenosylcobyric acid synthase (glutamine-hydrolysing), EC 6.3.5.10
   4 H2O + 4 ATP + 4 L-Glutamine + Adenosyl cobyrinate diamide <-> 4 ADP + 4 Phosphate + 4 L-Glutamate + 4 H+ + Adenosylcobyric acid  (cytosol)
   Genes: 240427_._19_._peg_._1566

31. cobyrinate:L-glutamine amido-ligase (ADP-forming), EC 6.3.5.11
   2 ADP + 2 Phosphate + 2 L-Glutamate + 2 H+ + Cob(II)yrinate diamide -> 2 H2O + 2 ATP + 2 L-Glutamine + Cobyrinate  (cytosol)

Genes: 240427_._19_._peg_._1554, 240427_._19_._peg_._1569, 240427_._19_._peg_._1563, 240427_._19_._peg_._1966, 240427_._19_._peg_._1570, 240427_._19_._peg_._1552, 240427_._19_._peg_._1573, 240427_._19_._peg_._1508, 240427_._19_._peg_._1566, 240427_._19_._peg_._1686, 240427_._19_._peg_._1564, 240427_._19_._peg_._1575, 240427_._19_._peg_._1574, 240427_._19_._peg_._226, 240427_._19_._peg_._1096, 240427_._19_._peg_._1568